One subsystem of KBase model GCF_001584185.1, a genome-scale metabolic model of Collimonas pratensis: 3 reactions and 10 genes.
The model file names no subsystems; reactions are grouped by the subsystem or pathway that their identifiers have in BiGG, VMH, KEGG or MetaCyc, so a group may be only a fragment of its pathway.

1. ATP:glycerol 3-phosphotransferase, EC 2.7.1.30
   ATP + Glycerol ⇌ ADP + H+ + Glycerol-3-phosphate  (cytosol)
   Genes: CPter91_RS04085

2. Glycerol:NAD+ oxidoreductase, EC 1.1.1.-, 1.1.1.1, 1.1.1.21
   NAD + Glycerol ⇌ NADH + H+ + D-Glyceraldehyde  (cytosol)
   Genes: CPter91_RS10415 and CPter91_RS06210 and CPter91_RS17230 and CPter91_RS20790 and CPter91_RS01635 and CPter91_RS09280

3. D-Glyceraldehyde:NAD+ oxidoreductase, EC 1.2.1.3
   H2O + NAD + D-Glyceraldehyde → NADH + 2 H+ + Glycerate  (cytosol)
   Genes: CPter91_RS01845 and CPter91_RS00125 and CPter91_RS00990

Subsystem: Glycerolipid metabolism